Fatty acid synthesis in Escherichia coli LF82
Subsystem of AGORA2 Escherichia coli LF82, a genome-scale metabolic model of Escherichia coli LF82, version 2.01. It holds 133 reactions and 15 genes.

reaction | equation | compartment | EC | gene rule | PMID
EAR10M11x: 10-methyl-trans-undec-2-enoyl-ACPNAD+ oxidoreductase (A-specific) | 10-methyl-trans-undec-2-enoyl-ACP + H+ + NADH => 10-methyl-undecanoyl-ACP + NAD+ | cytosol | 1.3.1.9 | LF82_RS06875 | -
3OAS10M11: 10-methyl-undecanoyl-ACPmalonyl-[acyl-carrier-protein] C-acyltransferase (decarboxylating) | 10-methyl-undecanoyl-ACP + H+ + Malonyl-[acyl-carrier protein] => 12-methyl-3-oxo-tridecanoyl-ACP + acyl carrier protein + CO2 | cytosol | 2.3.1.41 | LF82_RS05540 and LF82_RS05520 | -
3OAR12M13: 12-methyl-3-oxo-tridecanoyl-ACPNADP+ oxidoreductase | 12-methyl-3-oxo-tridecanoyl-ACP + H+ + NADPH <=> 12-methyl-3-hydroxy-tridecanoyl-ACP + NADP+ | cytosol | 1.1.1.100 | LF82_RS22605 or LF82_RS10460 or LF82_RS05530 | -
FAS140ACPrev: Fatty-acyl-ACP synthase (n-C14:0ACP), reversed | acyl carrier protein + CO2 + H2O + Myristoyl-ACP (n-C14:0ACP) + 2 NADP+ => Dodecanoyl-ACP (n-C12:0ACP) + 3 H+ + Malonyl-[acyl-carrier protein] + 2 NADPH | cytosol | - | - | -
3OAS140: 3-oxoacyl-[acyl-carrier-protein] synthase (n-C14:0) | Dodecanoyl-ACP (n-C12:0ACP) + H+ + Malonyl-[acyl-carrier protein] => 3-Oxotetradecanoyl-[acyl-carrier protein] + acyl carrier protein + CO2 | cytosol | 2.3.1.41 | (LF82_RS05540 and LF82_RS05520) or LF82_RS12205 | -
3OAR140: 3-oxoacyl-[acyl-carrier-protein] reductase (n-C14:0) | 3-Oxotetradecanoyl-[acyl-carrier protein] + H+ + NADPH <=> (R)-3-Hydroxytetradecanoyl-[acyl-carrier protein] + NADP+ | cytosol | 1.1.1.100 | LF82_RS22605 or LF82_RS10460 or LF82_RS05530 | -
3HAD140: 3-hydroxyacyl-[acyl-carrier-protein] dehydratase (n-C14:0) | (R)-3-Hydroxytetradecanoyl-[acyl-carrier protein] => H2O + trans-Tetradec-2-enoyl-[acyl-carrier protein] | cytosol | 4.2.1.59 | - | -
EAR140x: enoyl-[acyl-carrier-protein] reductase (NADH) (n-C14:0) | H+ + NADH + trans-Tetradec-2-enoyl-[acyl-carrier protein] => Myristoyl-ACP (n-C14:0ACP) + NAD+ | cytosol | 1.3.1.9 | LF82_RS06875 | -
3OAS160: 3-oxoacyl-[acyl-carrier-protein] synthase (n-C16:0) | H+ + Malonyl-[acyl-carrier protein] + Myristoyl-ACP (n-C14:0ACP) => 3-Oxohexadecanoyl-[acyl-carrier protein] + acyl carrier protein + CO2 | cytosol | 2.3.1.41 | (LF82_RS05520 and LF82_RS05540) or LF82_RS12205 | -
3OAR160: 3-oxoacyl-[acyl-carrier-protein] reductase (n-C16:0) | 3-Oxohexadecanoyl-[acyl-carrier protein] + H+ + NADPH <=> R-3-hydroxypalmitoyl-[acyl-carrier protein] + NADP+ | cytosol | 1.1.1.100 | LF82_RS22605 or LF82_RS05530 or LF82_RS10460 | -
3HAD160: 3-hydroxyacyl-[acyl-carrier-protein] dehydratase (n-C16:0) | R-3-hydroxypalmitoyl-[acyl-carrier protein] => H2O + trans-Hexadec-2-enoyl-[acyl-carrier protein] | cytosol | 4.2.1.59 | - | -
EAR160x: enoyl-[acyl-carrier-protein] reductase (NADH) (n-C16:0) | H+ + NADH + trans-Hexadec-2-enoyl-[acyl-carrier protein] => NAD+ + Palmitoyl-ACP (n-C16:0ACP) | cytosol | 1.3.1.9 | LF82_RS06875 | -
3OAS180: 3-oxoacyl-[acyl-carrier-protein] synthase (n-C18:0) | H+ + Malonyl-[acyl-carrier protein] + Palmitoyl-ACP (n-C16:0ACP) => 3-Oxooctadecanoyl-[acyl-carrier protein] + acyl carrier protein + CO2 | cytosol | 2.3.1.41 | LF82_RS05520 and LF82_RS05540 | -
3OAR180: 3-oxoacyl-[acyl-carrier-protein] reductase (n-C18:0) | 3-Oxooctadecanoyl-[acyl-carrier protein] + H+ + NADPH <=> (R)-3-Hydroxyoctadecanoyl-[acyl-carrier protein] + NADP+ | cytosol | 1.1.1.100 | LF82_RS05530 or LF82_RS10460 or LF82_RS22605 | -
3HAD180: 3-hydroxyacyl-[acyl-carrier-protein] dehydratase (n-C18:0) | (R)-3-Hydroxyoctadecanoyl-[acyl-carrier protein] => H2O + trans-octadec-2-enoyl-[acyl-carrier protein] | cytosol | 4.2.1.59 | - | -
EAR180x: enoyl-[acyl-carrier-protein] reductase (NADH) (n-C18:0) | H+ + NADH + trans-octadec-2-enoyl-[acyl-carrier protein] => NAD+ + Octadecanoyl-ACP (n-C18:0ACP) | cytosol | 1.3.1.9 | LF82_RS06875 | -
3OAS100: 3-oxoacyl-[acyl-carrier-protein] synthase (n-C10:0) | H+ + Malonyl-[acyl-carrier protein] + Octanoyl-ACP (n-C8:0ACP) => 3-Oxodecanoyl-[acyl-carrier protein] + acyl carrier protein + CO2 | cytosol | 2.3.1.41 | (LF82_RS05540 and LF82_RS05520) or LF82_RS12205 | -
3OAR100: 3-oxoacyl-[acyl-carrier-protein] reductase (n-C10:0) | 3-Oxodecanoyl-[acyl-carrier protein] + H+ + NADPH <=> (R)-3-Hydroxydecanoyl-[acyl-carrier protein] + NADP+ | cytosol | 1.1.1.100 | LF82_RS10460 or LF82_RS05530 or LF82_RS22605 | -
3HAD100: 3-hydroxyacyl-[acyl-carrier-protein] dehydratase (n-C10:0) | (R)-3-Hydroxydecanoyl-[acyl-carrier protein] => H2O + trans-Dec-2-enoyl-[acyl-carrier protein] | cytosol | 4.2.1.59 | - | -
EAR100x: enoyl-[acyl-carrier-protein] reductase (NADH) (n-C10:0) | H+ + NADH + trans-Dec-2-enoyl-[acyl-carrier protein] => Decanoyl-ACP (n-C10:0ACP) + NAD+ | cytosol | 1.3.1.9 | LF82_RS06875 | -
3OAS120: 3-oxoacyl-[acyl-carrier-protein] synthase (n-C12:0) | Decanoyl-ACP (n-C10:0ACP) + H+ + Malonyl-[acyl-carrier protein] => 3-Oxododecanoyl-[acyl-carrier protein] + acyl carrier protein + CO2 | cytosol | 2.3.1.41 | (LF82_RS05520 and LF82_RS05540) or LF82_RS12205 | -
3OAR120: 3-oxoacyl-[acyl-carrier-protein] reductase (n-C12:0) | 3-Oxododecanoyl-[acyl-carrier protein] + H+ + NADPH <=> (R)-3-Hydroxydodecanoyl-[acyl-carrier protein] + NADP+ | cytosol | 1.1.1.100 | LF82_RS10460 or LF82_RS05530 or LF82_RS22605 | -
3HAD120: 3-hydroxyacyl-[acyl-carrier-protein] dehydratase (n-C12:0) | (R)-3-Hydroxydodecanoyl-[acyl-carrier protein] => H2O + trans-Dodec-2-enoyl-[acyl-carrier protein] | cytosol | 4.2.1.59 | - | -
EAR120x: enoyl-[acyl-carrier-protein] reductase (NADH) (n-C12:0) | H+ + NADH + trans-Dodec-2-enoyl-[acyl-carrier protein] => Dodecanoyl-ACP (n-C12:0ACP) + NAD+ | cytosol | 1.3.1.9 | LF82_RS06875 | -
3OAS10M12: 10-methyl-dodecanoyl-ACPmalonyl-[acyl-carrier-protein] C-acyltransferase (decarboxylating) | 10-methyl-dodecanoyl-ACP + H+ + Malonyl-[acyl-carrier protein] => 12-methyl-3-oxo-tetra-decanoyl-ACP + acyl carrier protein + CO2 | cytosol | 2.3.1.41 | LF82_RS05520 and LF82_RS05540 | -
3OAR12M14: 12-methyl-3-oxo-tetra-decanoyl-ACPNADP+ oxidoreductase | 12-methyl-3-oxo-tetra-decanoyl-ACP + H+ + NADPH <=> 12-methyl-3-hydroxy-tetra-decanoyl-ACP + NADP+ | cytosol | 1.1.1.100 | LF82_RS10460 or LF82_RS05530 or LF82_RS22605 | -
3HAD12M14: 12-methyl-3-hydroxy-tetra-decanoyl-ACP hydro-lyase | 12-methyl-3-hydroxy-tetra-decanoyl-ACP => 12-methyl-trans-tetra-dec-2-enoyl-ACP + H2O | cytosol | 4.2.1.59 | - | -
EAR12M14x: 12-methyl-trans-tetra-dec-2-enoyl-ACPNAD+ oxidoreductase (A-specific) | 12-methyl-trans-tetra-dec-2-enoyl-ACP + H+ + NADH => 12-methyl-tetra-decanoyl-ACP + NAD+ | cytosol | 1.3.1.9 | LF82_RS06875 | -
3OAS12M14: 12-methyl-tetra-decanoyl-ACPmalonyl-[acyl-carrier-protein] C-acyltransferase (decarboxylating) | 12-methyl-tetra-decanoyl-ACP + H+ + Malonyl-[acyl-carrier protein] => 14-methyl-3-oxo-hexa-decanoyl-ACP + acyl carrier protein + CO2 | cytosol | 2.3.1.41 | LF82_RS05520 and LF82_RS05540 | -
3OAR14M16: 14-methyl-3-oxo-hexa-decanoyl-ACPNADP+ oxidoreductase | 14-methyl-3-oxo-hexa-decanoyl-ACP + H+ + NADPH <=> 14-methyl-3-hydroxy-hexa-decanoyl-ACP + NADP+ | cytosol | 1.1.1.100 | LF82_RS10460 or LF82_RS05530 or LF82_RS22605 | -
3HAD14M16: 14-methyl-3-hydroxy-hexa-decanoyl-ACP hydro-lyase | 14-methyl-3-hydroxy-hexa-decanoyl-ACP => 14-methyl-trans-hexa-dec-2-enoyl-ACP + H2O | cytosol | 4.2.1.59 | - | -
EAR14M16x: 14-methyl-trans-hexa-dec-2-enoyl-ACPNAD+ oxidoreductase (A-specific) | 14-methyl-trans-hexa-dec-2-enoyl-ACP + H+ + NADH => 14-methyl-hexa-decanoyl-ACP + NAD+ | cytosol | 1.3.1.9 | LF82_RS06875 | -
3OAS11M12: 11-methyl-dodecanoyl-ACPmalonyl-[acyl-carrier-protein] C-acyltransferase (decarboxylating) | 11-methyl-dodecanoyl-ACP + H+ + Malonyl-[acyl-carrier protein] => 13-methyl-3-oxo-tetra-decanoyl-ACP + acyl carrier protein + CO2 | cytosol | 2.3.1.41 | LF82_RS05520 and LF82_RS05540 | -
3OAR13M14: 13-methyl-3-oxo-tetra-decanoyl-ACPNADP+ oxidoreductase | 13-methyl-3-oxo-tetra-decanoyl-ACP + H+ + NADPH <=> 13-methyl-3-hydroxy-tetra-decanoyl-ACP + NADP+ | cytosol | 1.1.1.100 | LF82_RS05530 or LF82_RS10460 or LF82_RS22605 | -
3HAD13M14: 13-methyl-3-hydroxy-tetra-decanoyl-ACP hydro-lyase | 13-methyl-3-hydroxy-tetra-decanoyl-ACP => 13-methyl-trans-tetra-dec-2-enoyl-ACP + H2O | cytosol | 4.2.1.59 | - | -
EAR13M14x: 13-methyl-trans-tetra-dec-2-enoyl-ACPNAD+ oxidoreductase (A-specific) | 13-methyl-trans-tetra-dec-2-enoyl-ACP + H+ + NADH => 13-methyl-tetra-decanoyl-ACP + NAD+ | cytosol | 1.3.1.9 | LF82_RS06875 | -
3OAS13M14: 13-methyl-tetra-decanoyl-ACPmalonyl-[acyl-carrier-protein] C-acyltransferase (decarboxylating) | 13-methyl-tetra-decanoyl-ACP + H+ + Malonyl-[acyl-carrier protein] => 15-methyl-3-oxo-hexa-decanoyl-ACP + acyl carrier protein + CO2 | cytosol | 2.3.1.41 | LF82_RS05520 and LF82_RS05540 | -
3OAR15M16: 15-methyl-3-oxo-hexa-decanoyl-ACPNADP+ oxidoreductase | 15-methyl-3-oxo-hexa-decanoyl-ACP + H+ + NADPH <=> 15-methyl-3-hydroxy-hexa-decanoyl-ACP + NADP+ | cytosol | 1.1.1.100 | LF82_RS10460 or LF82_RS05530 or LF82_RS22605 | -
3HAD15M16: 15-methyl-3-hydroxy-hexa-decanoyl-ACP hydro-lyase | 15-methyl-3-hydroxy-hexa-decanoyl-ACP => 15-methyl-trans-hexa-dec-2-enoyl-ACP + H2O | cytosol | 4.2.1.59 | - | -
EAR15M16x: 15-methyl-trans-hexa-dec-2-enoyl-ACPNAD+ oxidoreductase (A-specific) | 15-methyl-trans-hexa-dec-2-enoyl-ACP + H+ + NADH => 15-methyl-hexa-decanoyl-ACP + NAD+ | cytosol | 1.3.1.9 | LF82_RS06875 | -
3OAS12M13: 12-methyl-tridecanoyl-ACPmalonyl-[acyl-carrier-protein] C-acyltransferase (decarboxylating) | 12-methyl-tridecanoyl-ACP + H+ + Malonyl-[acyl-carrier protein] => 14-methyl-3-oxo-pentadecanoyl-ACP + acyl carrier protein + CO2 | cytosol | 2.3.1.41 | LF82_RS05540 and LF82_RS05520 | -
3OAR14M15: 14-methyl-3-oxo-pentadecanoyl-ACPNADP+ oxidoreductase | 14-methyl-3-oxo-pentadecanoyl-ACP + H+ + NADPH <=> 14-methyl-3-hydroxy-pentadecanoyl-ACP + NADP+ | cytosol | 1.1.1.100 | LF82_RS10460 or LF82_RS05530 or LF82_RS22605 | -
3OAS2M3: 2-methylpropionyl-ACPmalonyl-[acyl-carrier-protein] C-acyltransferase (decarboxylating) | 2-methylpropionyl-ACP,isobutyryl-ACP + H+ + Malonyl-[acyl-carrier protein] => 4-methyl-3-oxo-pentanoyl-ACP + acyl carrier protein + CO2 | cytosol | 2.3.1.41 | LF82_RS05540 and LF82_RS05520 | -
3OAR4M5: 4-methyl-3-oxo-pentanoyl-ACPNADP+ oxidoreductase | 4-methyl-3-oxo-pentanoyl-ACP + H+ + NADPH <=> 4-methyl-3-hydroxy-pentanoyl-ACP + NADP+ | cytosol | 1.1.1.100 | LF82_RS22605 or LF82_RS10460 or LF82_RS05530 | -
3OAS3M4: 3-methylbutanoyl-ACPmalonyl-[acyl-carrier-protein] C-acyltransferase (decarboxylating) | 3-methylbutanoyl-ACP,isovaleryl-ACP + H+ + Malonyl-[acyl-carrier protein] => 5-methyl-3-oxo-hexanoyl-ACP + acyl carrier protein + CO2 | cytosol | 2.3.1.41 | LF82_RS05540 and LF82_RS05520 | -
3OAR5M6: 5-methyl-3-oxo-hexanoyl-ACPNADP+ oxidoreductase | 5-methyl-3-oxo-hexanoyl-ACP + H+ + NADPH <=> 5-methyl-3-hydroxy-hexanoyl-ACP + NADP+ | cytosol | 1.1.1.100 | LF82_RS22605 or LF82_RS05530 or LF82_RS10460 | -
3HAD5M6: 5-methyl-3-hydroxy-hexanoyl-ACP hydro-lyase | 5-methyl-3-hydroxy-hexanoyl-ACP => 5-methyl-trans-hex-2-enoyl-ACP + H2O | cytosol | 4.2.1.59 | - | -
EAR5M6x: 5-methyl-trans-hex-2-enoyl-ACPNAD+ oxidoreductase (A-specific) | 5-methyl-trans-hex-2-enoyl-ACP + H+ + NADH => 5-methyl-hexanoyl-ACP + NAD+ | cytosol | 1.3.1.9 | LF82_RS06875 | -
3OAS5M6: 5-methyl-hexanoyl-ACPmalonyl-[acyl-carrier-protein] C-acyltransferase (decarboxylating) | 5-methyl-hexanoyl-ACP + H+ + Malonyl-[acyl-carrier protein] => 7-methyl-3-oxo-octanoyl-ACP + acyl carrier protein + CO2 | cytosol | 2.3.1.41 | LF82_RS05540 and LF82_RS05520 | -
3OAR7M8: 7-methyl-3-oxo-octanoyl-ACPNADP+ oxidoreductase | 7-methyl-3-oxo-octanoyl-ACP + H+ + NADPH <=> 7-methyl-3-hydroxy-octanoyl-ACP + NADP+ | cytosol | 1.1.1.100 | LF82_RS22605 or LF82_RS10460 or LF82_RS05530 | -
3HAD7M8: 7-methyl-3-hydroxy-octanoyl-ACP hydro-lyase | 7-methyl-3-hydroxy-octanoyl-ACP => 7-methyl-trans-oct-2-enoyl-ACP + H2O | cytosol | 4.2.1.59 | - | -
EAR7M8x: 7-methyl-trans-oct-2-enoyl-ACPNAD+ oxidoreductase (A-specific) | 7-methyl-trans-oct-2-enoyl-ACP + H+ + NADH => 7-methyl-octanoyl-ACP + NAD+ | cytosol | 1.3.1.9 | LF82_RS06875 | -
3OAS7M8: 7-methyl-octanoyl-ACPmalonyl-[acyl-carrier-protein] C-acyltransferase (decarboxylating) | 7-methyl-octanoyl-ACP + H+ + Malonyl-[acyl-carrier protein] => 9-methyl-3-oxo-decanoyl-ACP + acyl carrier protein + CO2 | cytosol | 2.3.1.41 | LF82_RS05520 and LF82_RS05540 | -
3OAR9M10: 9-methyl-3-oxo-decanoyl-ACPNADP+ oxidoreductase | 9-methyl-3-oxo-decanoyl-ACP + H+ + NADPH <=> 9-methyl-3-hydroxy-decanoyl-ACP + NADP+ | cytosol | 1.1.1.100 | LF82_RS22605 or LF82_RS10460 or LF82_RS05530 | -
3HAD9M10: 9-methyl-3-hydroxy-decanoyl-ACP hydro-lyase | 9-methyl-3-hydroxy-decanoyl-ACP => 9-methyl-trans-dec-2-enoyl-ACP + H2O | cytosol | 4.2.1.59 | - | -
EAR9M10x: 9-methyl-trans-dec-2-enoyl-ACPNAD+ oxidoreductase (A-specific) | 9-methyl-trans-dec-2-enoyl-ACP + H+ + NADH => 9-methyl-decanoyl-ACP + NAD+ | cytosol | 1.3.1.9 | LF82_RS06875 | -
3OAS9M10: 9-methyl-decanoyl-ACPmalonyl-[acyl-carrier-protein] C-acyltransferase (decarboxylating) | 9-methyl-decanoyl-ACP + H+ + Malonyl-[acyl-carrier protein] => 11-methyl-3-oxo-dodecanoyl-ACP + acyl carrier protein + CO2 | cytosol | 2.3.1.41 | LF82_RS05520 and LF82_RS05540 | -
3OAR11M12: 11-methyl-3-oxo-dodecanoyl-ACPNADP+ oxidoreductase | 11-methyl-3-oxo-dodecanoyl-ACP + H+ + NADPH <=> 11-methyl-3-hydroxy-dodecanoyl-ACP + NADP+ | cytosol | 1.1.1.100 | LF82_RS22605 or LF82_RS10460 or LF82_RS05530 | -
3HAD11M12: 11-methyl-3-hydroxy-dodecanoyl-ACP hydro-lyase | 11-methyl-3-hydroxy-dodecanoyl-ACP => 11-methyl-trans-dodec-2-enoyl-ACP + H2O | cytosol | 4.2.1.59 | - | -
EAR11M12x: 11-methyl-trans-dodec-2-enoyl-ACPNAD+ oxidoreductase (A-specific) | 11-methyl-trans-dodec-2-enoyl-ACP + H+ + NADH => 11-methyl-dodecanoyl-ACP + NAD+ | cytosol | 1.3.1.9 | LF82_RS06875 | -
3OAS4M3O6: 4-methyl-3-oxo-hexanoyl-ACPmalonyl-[acyl-carrier-protein] C-acyltransferase (decarboxylating) | 2-methylbutanoyl-ACP,2-methylbutyryl-ACP + H+ + Malonyl-[acyl-carrier protein] => 4-methyl-3-oxo-hexanoyl-ACP + acyl carrier protein + CO2 | cytosol | 2.3.1.41 | LF82_RS05540 and LF82_RS05520 | -
3OAR4M6: 4-methyl-3-oxo-hexanoyl-ACPNADP+ oxidoreductase | 4-methyl-3-oxo-hexanoyl-ACP + H+ + NADPH <=> 4-methyl-3-hydroxy-hexanoyl-ACP + NADP+ | cytosol | 1.1.1.100 | LF82_RS22605 or LF82_RS10460 or LF82_RS05530 | -
3HAD4M6: 4-methyl-3-hydroxy-hexanoyl-ACP hydro-lyase | 4-methyl-3-hydroxy-hexanoyl-ACP => 4-methyl-trans-hex-2-enoyl-ACP + H2O | cytosol | 4.2.1.59 | - | -
EAR4M6x: 4-methyl-trans-hex-2-enoyl-ACPNAD+ oxidoreductase (A-specific) | 4-methyl-trans-hex-2-enoyl-ACP + H+ + NADH => 4-methyl-hexanoyl-ACP + NAD+ | cytosol | 1.3.1.9 | LF82_RS06875 | -
3OAS4M6: 4-methyl-hexanoyl-ACPmalonyl-[acyl-carrier-protein] C-acyltransferase (decarboxylating) | 4-methyl-hexanoyl-ACP + H+ + Malonyl-[acyl-carrier protein] => 6-methyl-3-oxo-octanoyl-ACP + acyl carrier protein + CO2 | cytosol | 2.3.1.41 | LF82_RS05520 and LF82_RS05540 | -
3OAR6M8: 6-methyl-3-oxo-octanoyl-ACPNADP+ oxidoreductase | 6-methyl-3-oxo-octanoyl-ACP + H+ + NADPH <=> 6-methyl-3-hydroxy-octanoyl-ACP + NADP+ | cytosol | 1.1.1.100 | LF82_RS22605 or LF82_RS10460 or LF82_RS05530 | -
3HAD6M8: 6-methyl-3-hydroxy-octanoyl-ACP hydro-lyase | 6-methyl-3-hydroxy-octanoyl-ACP => 6-methyl-trans-oct-2-enoyl-ACP + H2O | cytosol | 4.2.1.59 | - | -
EAR6M8x: 6-methyl-trans-oct-2-enoyl-ACPNAD+ oxidoreductase (A-specific) | 6-methyl-trans-oct-2-enoyl-ACP + H+ + NADH => 6-methyl-octanoyl-ACP + NAD+ | cytosol | 1.3.1.9 | LF82_RS06875 | -
3OAS6M8: 6-methyl-octanoyl-ACPmalonyl-[acyl-carrier-protein] C-acyltransferase (decarboxylating) | 6-methyl-octanoyl-ACP + H+ + Malonyl-[acyl-carrier protein] => 8-methyl-3-oxo-decanoyl-ACP + acyl carrier protein + CO2 | cytosol | 2.3.1.41 | LF82_RS05520 and LF82_RS05540 | -
3OAR8M10: 8-methyl-3-oxo-decanoyl-ACPNADP+ oxidoreductase | 8-methyl-3-oxo-decanoyl-ACP + H+ + NADPH <=> 8-methyl-3-hydroxy-decanoyl-ACP + NADP+ | cytosol | 1.1.1.100 | LF82_RS10460 or LF82_RS05530 or LF82_RS22605 | -
3HAD8M10: 8-methyl-3-hydroxy-decanoyl-ACP hydro-lyase | 8-methyl-3-hydroxy-decanoyl-ACP => 8-methyl-trans-dec-2-enoyl-ACP + H2O | cytosol | 4.2.1.59 | - | -
EAR8M10x: 8-methyl-trans-dec-2-enoyl-ACPNAD+ oxidoreductase (A-specific) | 8-methyl-trans-dec-2-enoyl-ACP + H+ + NADH => 8-methyl-decanoyl-ACP + NAD+ | cytosol | 1.3.1.9 | LF82_RS06875 | -
3OAS8M10: 8-methyl-decanoyl-ACPmalonyl-[acyl-carrier-protein] C-acyltransferase (decarboxylating) | 8-methyl-decanoyl-ACP + H+ + Malonyl-[acyl-carrier protein] => 10-methyl-3-oxo-dodecanoyl-ACP + acyl carrier protein + CO2 | cytosol | 2.3.1.41 | LF82_RS05520 and LF82_RS05540 | -
3OAR10M12: 10-methyl-3-oxo-dodecanoyl-ACPNADP+ oxidoreductase | 10-methyl-3-oxo-dodecanoyl-ACP + H+ + NADPH <=> 10-methyl-3-hydroxy-dodecanoyl-ACP + NADP+ | cytosol | 1.1.1.100 | LF82_RS22605 or LF82_RS10460 or LF82_RS05530 | -
3HAD10M12: 10-methyl-3-hydroxy-dodecanoyl-ACP hydro-lyase | 10-methyl-3-hydroxy-dodecanoyl-ACP => 10-methyl-trans-dodec-2-enoyl-ACP + H2O | cytosol | 4.2.1.59 | - | -
EAR10M12x: 10-methyl-trans-dodec-2-enoyl-ACPNAD+ oxidoreductase (A-specific) | 10-methyl-trans-dodec-2-enoyl-ACP + H+ + NADH => 10-methyl-dodecanoyl-ACP + NAD+ | cytosol | 1.3.1.9 | LF82_RS06875 | -
3OAS4M5: 4-methyl-pentanoyl-ACPmalonyl-[acyl-carrier-protein] C-acyltransferase (decarboxylating) | 4-methyl-pentanoyl-ACP + H+ + Malonyl-[acyl-carrier protein] => 6-methyl-3-oxo-heptanoyl-ACP + acyl carrier protein + CO2 | cytosol | 2.3.1.41 | LF82_RS05520 and LF82_RS05540 | -
3OAR6M7: 6-methyl-3-oxo-heptanoyl-ACPNADP+ oxidoreductase | 6-methyl-3-oxo-heptanoyl-ACP + H+ + NADPH <=> 6-methyl-3-hydroxy-heptanoyl-ACP + NADP+ | cytosol | 1.1.1.100 | LF82_RS05530 or LF82_RS10460 or LF82_RS22605 | -
3OAS60: 3-oxoacyl-[acyl-carrier-protein] synthase (n-C6:0) | Butyryl-ACP (n-C4:0ACP) + H+ + Malonyl-[acyl-carrier protein] => 3-Oxohexanoyl-[acyl-carrier protein] + acyl carrier protein + CO2 | cytosol | 2.3.1.41 | (LF82_RS05520 and LF82_RS05540) or LF82_RS12205 | -
3OAR60: 3-oxoacyl-[acyl-carrier-protein] reductase (n-C6:0) | 3-Oxohexanoyl-[acyl-carrier protein] + H+ + NADPH <=> (R)-3-Hydroxyhexanoyl-[acyl-carrier protein] + NADP+ | cytosol | 1.1.1.100 | LF82_RS22605 or LF82_RS10460 or LF82_RS05530 | -
3HAD60: 3-hydroxyacyl-[acyl-carrier-protein] dehydratase (n-C6:0) | (R)-3-Hydroxyhexanoyl-[acyl-carrier protein] => H2O + trans-Hex-2-enoyl-[acyl-carrier protein] | cytosol | 4.2.1.59 | - | -
EAR60x: enoyl-[acyl-carrier-protein] reductase (NADH) (n-C6:0) | H+ + NADH + trans-Hex-2-enoyl-[acyl-carrier protein] => Hexanoyl-ACP (n-C6:0ACP) + NAD+ | cytosol | 1.3.1.9 | LF82_RS06875 | -
3OAS80: 3-oxoacyl-[acyl-carrier-protein] synthase (n-C8:0) | H+ + Hexanoyl-ACP (n-C6:0ACP) + Malonyl-[acyl-carrier protein] => 3-Oxooctanoyl-[acyl-carrier protein] + acyl carrier protein + CO2 | cytosol | 2.3.1.41 | (LF82_RS05520 and LF82_RS05540) or LF82_RS12205 | -
3OAR80: 3-oxoacyl-[acyl-carrier-protein] reductase (n-C8:0) | 3-Oxooctanoyl-[acyl-carrier protein] + H+ + NADPH <=> (R)-3-Hydroxyoctanoyl-[acyl-carrier protein] + NADP+ | cytosol | 1.1.1.100 | LF82_RS22605 or LF82_RS10460 or LF82_RS05530 | -
3HAD80: 3-hydroxyacyl-[acyl-carrier-protein] dehydratase (n-C8:0) | (R)-3-Hydroxyoctanoyl-[acyl-carrier protein] => H2O + trans-Oct-2-enoyl-[acyl-carrier protein] | cytosol | 4.2.1.59 | - | -
EAR80x: enoyl-[acyl-carrier-protein] reductase (NADH) (n-C8:0) | H+ + NADH + trans-Oct-2-enoyl-[acyl-carrier protein] => NAD+ + Octanoyl-ACP (n-C8:0ACP) | cytosol | 1.3.1.9 | LF82_RS06875 | -
3OAS6M7: 6-methyl-heptanoyl-ACPmalonyl-[acyl-carrier-protein] C-acyltransferase (decarboxylating) | 6-methyl-heptanoyl-ACP + H+ + Malonyl-[acyl-carrier protein] => 8-methyl-3-oxo-nonanoyl-ACP + acyl carrier protein + CO2 | cytosol | 2.3.1.41 | LF82_RS05540 and LF82_RS05520 | -
3OAR8M9: 8-methyl-3-oxo-nonanoyl-ACPNADP+ oxidoreductase | 8-methyl-3-oxo-nonanoyl-ACP + H+ + NADPH <=> 8-methyl-3-hydroxy-nonanoyl-ACP + NADP+ | cytosol | 1.1.1.100 | LF82_RS10460 or LF82_RS05530 or LF82_RS22605 | -
3OAS8M9: 8-methyl-nonanoyl-ACPmalonyl-[acyl-carrier-protein] C-acyltransferase (decarboxylating) | 8-methyl-nonanoyl-ACP + H+ + Malonyl-[acyl-carrier protein] => 10-methyl-3-oxo-undecanoyl-ACP + acyl carrier protein + CO2 | cytosol | 2.3.1.41 | LF82_RS05520 and LF82_RS05540 | -
3OAR10M11: 10-methyl-3-oxo-undecanoyl-ACPNADP+ oxidoreductase | 10-methyl-3-oxo-undecanoyl-ACP + H+ + NADPH <=> 10-methyl-3-hydroxy-undecanoyl-ACP + NADP+ | cytosol | 1.1.1.100 | LF82_RS22605 or LF82_RS10460 or LF82_RS05530 | -
KAS14: beta-ketoacyl-ACP synthase | Acetyl-ACP + H+ + Malonyl-[acyl-carrier protein] => acyl carrier protein + Acetoacetyl-ACP + CO2 | cytosol | 2.3.1.41 | (LF82_RS05540 and LF82_RS05520) or LF82_RS12205 | -
3OAR40: 3-oxoacyl-[acyl-carrier-protein] reductase (n-C4:0) | Acetoacetyl-ACP + H+ + NADPH <=> (3R)-3-Hydroxyacyl-[acyl-carrier protein] + NADP+ | cytosol | 1.1.1.100 | LF82_RS05530 or LF82_RS10460 or LF82_RS22605 | -
3HAD40: 3-hydroxyacyl-[acyl-carrier-protein] dehydratase (n-C4:0) | (3R)-3-Hydroxyacyl-[acyl-carrier protein] => But-2-enoyl-[acyl-carrier protein] + H2O | cytosol | 4.2.1.59 | - | -
EAR40x: enoyl-[acyl-carrier-protein] reductase (NADH) (n-C4:0) | But-2-enoyl-[acyl-carrier protein] + H+ + NADH => Butyryl-ACP (n-C4:0ACP) + NAD+ | cytosol | 1.3.1.9 | LF82_RS06875 | -
EAR12M13x: 12-methyl-trans-tridec-2-enoyl-ACPNAD+ oxidoreductase (A-specific) | 12-methyl-trans-tridec-2-enoyl-ACP + H+ + NADH => 12-methyl-tridecanoyl-ACP + NAD+ | cytosol | 1.3.1.9 | LF82_RS06875 | -
EAR14M15x: 14-methyl-trans-pentadec-2-enoyl-ACPNAD+ oxidoreductase (A-specific) | 14-methyl-trans-pentadec-2-enoyl-ACP + H+ + NADH => 14-methyl-pentadecanoyl-ACP + NAD+ | cytosol | 1.3.1.9 | LF82_RS06875 | -
EAR4M5x: 4-methyl-trans-pent-2-enoyl-ACPNAD+ oxidoreductase (A-specific) | 4-methyl-trans-pent-2-enoyl-ACP + H+ + NADH => 4-methyl-pentanoyl-ACP + NAD+ | cytosol | 1.3.1.9 | LF82_RS06875 | -
EAR6M7x: 6-methyl-trans-hept-2-enoyl-ACPNAD+ oxidoreductase (A-specific) | 6-methyl-trans-hept-2-enoyl-ACP + H+ + NADH => 6-methyl-heptanoyl-ACP + NAD+ | cytosol | 1.3.1.9 | LF82_RS06875 | -
EAR8M9x: 8-methyl-trans-non-2-enoyl-ACPNAD+ oxidoreductase (A-specific) | 8-methyl-trans-non-2-enoyl-ACP + H+ + NADH => 8-methyl-nonanoyl-ACP + NAD+ | cytosol | 1.3.1.9 | LF82_RS06875 | -
ECOAH12: 3-hydroxyacyl-CoA dehydratase (3-hydroxyisobutyryl-CoA) | 2-Methylprop-2-enoyl-CoA + H2O => (S)-3-Hydroxyisobutyryl-CoA | cytosol | 4.2.1.17 | LF82_RS20270 or LF82_RS12295 | -
ECOAH1R: 3-hydroxyacyl-CoA ((R)-3-hydroxybutanoyl-CoA) | (R)-3-hydroxybutanoyl-CoA(4-) <=> crotonoyl-CoA(4-) + H2O | cytosol | 4.2.1.55 | LF82_RS22595 | -
ECOAH1: 3-hydroxyacyl-CoA dehydratase (3-hydroxybutanoyl-CoA) | (S)-3-hydroxybutanoyl-CoA(4-) <=> crotonoyl-CoA(4-) + H2O | cytosol | 4.2.1.17 | LF82_RS20270 or LF82_RS12295 | -
ECOAH9: 2-Methylprop-2-enoyl-CoA (2-Methylbut-2-enoyl-CoA) | 2-methylcrotonoyl-CoA(4-) + H2O <=> (2S,3S)-3-hydroxy-2-methylbutanoyl-CoA(4-) | cytosol | 4.2.1.17 | LF82_RS20270 or LF82_RS12295 | -
HACD9: 3-hydroxyacyl-CoA dehydrogenase (2-Methylacetoacetyl-CoA) | (2S,3S)-3-hydroxy-2-methylbutanoyl-CoA(4-) + NAD+ <=> 2-methylacetoacetyl-CoA(4-) + H+ + NADH | cytosol | 1.1.1.35 | (unknown gene and (LF82_RS20270 or LF82_RS12295)) or (LF82_RS20270 or LF82_RS12295) | -
FACOAL140i: Fatty-Acid- Coenzyme A Ligase (Tetradecanoate) | ATP + CoA + tetradecanoate (n-C14:0) => AMP + Diphosphate + Tetradecanoyl-CoA (n-C14:0CoA) | cytosol | 6.2.1.3 | LF82_RS09365 or WP_001295492.1 | -
FACOAL160i: C160 Fatty Acid Activation | ATP + CoA + Hexadecanoate (n-C16:0) => AMP + Palmitoyl-CoA (n-C16:0CoA) + Diphosphate | cytosol | 6.2.1.3 | WP_001295492.1 or LF82_RS09365 | -
FACOAL161: Fatty-Acid- Coenzyme A Ligase (Hexadecenoate) | ATP + CoA + Hexadecenoate (n-C16:1) <=> AMP + Hexadecenoyl-CoA (n-C16:1CoA) + Diphosphate | cytosol | - | LF82_RS09365 or WP_001295492.1 | -
FACOAL180i: C180 Fatty Acid Activation | ATP + CoA + octadecanoate (n-C18:0) => AMP + Diphosphate + Stearoyl-CoA (n-C18:0CoA) | cytosol | 6.2.1.3 | WP_001295492.1 or LF82_RS09365 | -
FACOAL181i: C181 Fatty Acid Activation | ATP + CoA + octadecenoate (n-C18:1) => AMP + Octadecenoyl-CoA (n-C18:1CoA) + Diphosphate | cytosol | 6.2.1.3 | LF82_RS09365 or WP_001295492.1 | -
FACOALAI15: fatty-acid--CoA ligase (ANTEISO15) | ATP + CoA + Fatty acid (Anteiso-C15:0) <=> fa4coa,Anteiso-C15:0 CoA Anteisopentadecanoyl-CoA + AMP + Diphosphate | cytosol | 6.2.1.3 | LF82_RS09365 or WP_001295492.1 | -
FACOALAI17: fatty-acid--CoA ligase (ANTEISO17) | ATP + CoA + Fatty acid (Anteiso-C17:0) <=> fa12coa,Anteiso-C17:0 CoA Anteisoheptadecanoyl-CoA + AMP + Diphosphate | cytosol | 6.2.1.3 | WP_001295492.1 or LF82_RS09365 | -
FACOALI14: fatty-acid--CoA ligase (ISO14) | ATP + CoA + Fatty acid (Iso-C14:0) <=> AMP + fa1coa,Iso-C14:0 CoA Isotetradecanoyl-CoA + Diphosphate | cytosol | 6.2.1.3 | LF82_RS09365 or WP_001295492.1 | -
FACOALI15: fatty-acid--CoA ligase (ISO15) | ATP + CoA + Fatty acid (Iso-C15:0) <=> AMP + fa3coa,Iso-C15:0 CoA Isopentadecanoyl-CoA + Diphosphate | cytosol | 6.2.1.3 | WP_001295492.1 or LF82_RS09365 | -
FACOALI16: fatty-acid--CoA ligase (ISO16) | ATP + CoA + Fatty acid (iso-C16:0) <=> AMP + fa6coa,Iso-C16:0 CoA Isohexadecanoyl-CoA + Diphosphate | cytosol | 6.2.1.3 | WP_001295492.1 or LF82_RS09365 | -
FACOALI17: fatty-acid--CoA ligase (ISO17) | ATP + CoA + Fatty acid (Iso-C17:0) <=> AMP + fa11coa, Iso-C17:0 CoA Isoheptadecanoyl-CoA + Diphosphate | cytosol | 6.2.1.3 | WP_001295492.1 or LF82_RS09365 | -
HACD1: 3-hydroxyacyl-CoA dehydrogenase (acetoacetyl-CoA) | Acetoacetyl-CoA + H+ + NADH <=> (S)-3-hydroxybutanoyl-CoA(4-) + NAD+ | cytosol | 1.1.1.35 | ((LF82_RS12295 or LF82_RS20270) and unknown gene) or (LF82_RS12295 or LF82_RS20270) | -
HACD2: 3-hydroxyacyl-CoA dehydrogenase (3-oxohexanoyl-CoA) | 3-Oxohexanoyl-CoA + H+ + NADH <=> (S)-3-Hydroxyhexanoyl-CoA + NAD+ | cytosol | 1.1.1.35 | ((LF82_RS12295 or LF82_RS20270) and unknown gene) or (LF82_RS20270 or LF82_RS12295) | -
HACD3: 3-hydroxyacyl-CoA dehydrogenase (3-oxooctanoyl-CoA) | 3-Oxooctanoyl-CoA + H+ + NADH <=> (S)-3-Hydroxyoctanoyl-CoA + NAD+ | cytosol | 1.1.1.35 | (unknown gene and (LF82_RS12295 or LF82_RS20270)) or (LF82_RS12295 or LF82_RS20270) | -
ECOAH3: 3-hydroxyacyl-CoA dehydratase (3-hydroxyoctanoyl-CoA) | (S)-3-Hydroxyoctanoyl-CoA <=> H2O + trans-Oct-2-enoyl-CoA | cytosol | 4.2.1.17 | LF82_RS20270 or LF82_RS12295 | -
HACD4: 3-hydroxyacyl-CoA dehydrogenase (3-oxodecanoyl-CoA) | 3-Oxodecanoyl-CoA + H+ + NADH <=> (S)-3-Hydroxydecanoyl-CoA + NAD+ | cytosol | 1.1.1.35 | ((LF82_RS20270 or LF82_RS12295) and unknown gene) or (LF82_RS12295 or LF82_RS20270) | -
ECOAH4: 3-hydroxyacyl-CoA dehydratase (3-hydroxydecanoyl-CoA) | (S)-3-Hydroxydecanoyl-CoA <=> trans-Dec-2-enoyl-CoA + H2O | cytosol | 4.2.1.17 | LF82_RS12295 or LF82_RS20270 | -
HACD5: 3-hydroxyacyl-CoA dehydrogenase (3-oxododecanoyl-CoA) | 3-Oxododecanoyl-CoA + H+ + NADH <=> (S)-3-Hydroxydodecanoyl-CoA + NAD+ | cytosol | 1.1.1.35 | (unknown gene and (LF82_RS12295 or LF82_RS20270)) or (LF82_RS20270 or LF82_RS12295) | -
ECOAH5: 3-hydroxyacyl-CoA dehydratase (3-hydroxydodecanoyl-CoA) | (S)-3-Hydroxydodecanoyl-CoA <=> trans-Dodec-2-enoyl-CoA + H2O | cytosol | 4.2.1.17 | LF82_RS20270 or LF82_RS12295 | -
HACD6: 3-hydroxyacyl-CoA dehydrogenase (3-oxotetradecanoyl-CoA) | 3-Oxotetradecanoyl-CoA + H+ + NADH <=> (S)-3-Hydroxytetradecanoyl-CoA + NAD+ | cytosol | 1.1.1.35 | ((LF82_RS12295 or LF82_RS20270) and unknown gene) or (LF82_RS12295 or LF82_RS20270) | -
ECOAH6: 3-hydroxyacyl-CoA dehydratase (3-hydroxytetradecanoyl-CoA) | (S)-3-Hydroxytetradecanoyl-CoA <=> H2O + trans-Tetradec-2-enoyl-CoA | cytosol | 4.2.1.17 | LF82_RS12295 or LF82_RS20270 | -
HACD7: 3-hydroxyacyl-CoA dehydrogenase (3-oxohexadecanoyl-CoA) | 3-oxopalmitoyl-CoA(4-) + H+ + NADH <=> (S)-3-Hydroxyhexadecanoyl-CoA + NAD+ | cytosol | 1.1.1.35 | (unknown gene and (LF82_RS20270 or LF82_RS12295)) or (LF82_RS20270 or LF82_RS12295) | -
ECOAH7: 3-hydroxyacyl-CoA dehydratase (3-hydroxyhexadecanoyl-CoA) | (S)-3-Hydroxyhexadecanoyl-CoA <=> H2O + trans-Hexadec-2-enoyl-CoA | cytosol | 4.2.1.17 | LF82_RS12295 or LF82_RS20270 | -
HADPCOADH3: 3-hydroxyadipyl-CoA dehydrogenase (NADH) | (3S)-3-Hydroxyadipyl-CoA + NAD+ => H+ + NADH + 3-Oxoadipyl-CoA | cytosol | 1.1.1.35 | ((LF82_RS12295 or LF82_RS20270) and unknown gene) or (LF82_RS12295 or LF82_RS20270) | -
RE0578C: Palmitoyl Coenzyme A Hydrolase | docosanoylcoa + H2O <=> CoA + Behenic acid + H+ | cytosol | - | LF82_RS01765 or LF82_RS11350 or WP_000419068.1 | -
RE0579C: Palmitoyl Coenzyme A Hydrolase | H2O + tetracosanoyl-CoA (n-C24:0CoA) <=> CoA + H+ + lignocerate | cytosol | 3.1.2.2 | WP_000419068.1 or LF82_RS01765 or LF82_RS11350 | -
RE3237C: RE3237 | H2O + nervonyl coenzyme A <=> CoA + H+ + nervonate | cytosol | - | LF82_RS01765 or LF82_RS11350 or WP_000419068.1 | -
RE3238C: RE3238 | 11-cis-eicosenoyl-CoA + H2O <=> Eicosenoic acid + CoA + H+ | cytosol | - | WP_000419068.1 or LF82_RS11350 or LF82_RS01765 | -
RE3239C: RE3239 | cis-13-docosenoyl-CoA + H2O <=> CoA + docosenoic acid (C22:1) + H+ | cytosol | - | WP_000419068.1 or LF82_RS11350 or LF82_RS01765 | -

Genes: LF82_RS10460, LF82_RS05530, LF82_RS22605, LF82_RS05540, LF82_RS05520, LF82_RS12205, LF82_RS06875, LF82_RS20270, LF82_RS12295, LF82_RS22595, LF82_RS09365, WP_001295492.1, LF82_RS01765, LF82_RS11350, WP_000419068.1